Cardiolipin Biosynthesis CL(13:0/a-17:0/19:0/i-20:0) (SMP0196786, PW198479)

Organism: Homo sapiens
Category: Metabolite Pathway / Metabolic

Description:
Cardiolipin (CL) is an important component of the inner mitochondrial membrane where it constitutes about 20% of the total lipid composition. It is essential for the optimal function of numerous enzymes that are involved in mitochondrial energy metabolism (Wikipedia). Cardiolipin biosynthesis occurs mainly in the mitochondria, but there also exists an alternative synthesis route for CDP-diacylglycerol that takes place in the endoplasmic reticulum. This second route may supplement this pathway. All membrane-localized enzymes are coloured dark green in the image. First, dihydroxyacetone phosphate (or glycerone phosphate) from glycolysis is used by the cytosolic enzyme glycerol-3-phosphate dehydrogenase [NAD(+)] to synthesize sn-glycerol 3-phosphate. Second, the mitochondrial outer membrane enzyme glycerol-3-phosphate acyltransferase esterifies an acyl-group to the sn-1 position of sn-glycerol 3-phosphate to form 1-acyl-sn-glycerol 3-phosphate (lysophosphatidic acid or LPA). Third, the enzyme 1-acyl-sn-glycerol-3-phosphate acyltransferase converts LPA into phosphatidic acid (PA or 1,2-diacyl-sn-glycerol 3-phosphate) by esterifying an acyl-group to the sn-2 position of the glycerol backbone. PA is then transferred to the inner mitochondrial membrane to continue cardiolipin synthesis. Fourth, magnesium-dependent phosphatidate cytidylyltransferase catalyzes the conversion of PA into CDP-diacylglycerol. Fifth, CDP-diacylglycerol--glycerol-3-phosphate 3-phosphatidyltransferase synthesizes phosphatidylglycerophosphate (PGP). Sixth, phosphatidylglycerophosphatase and protein-tyrosine phosphatase dephosphorylates PGP to form phosphatidylglycerol (PG). Last, cardiolipin synthase catalyzes the synthesis of cardiolipin by transferring a phosphatidyl group from a second CDP-diacylglycerol to PG. It requires a divalent metal cation cofactor.

References:
PMID 16678169, PMID 21173190, PMID 22409430, PMID 18238778, PMID 16460752, PMID 24549054, PMID 7772607, PMID 14702039, PMID 17974005